Valine, leucine and isoleucine degradation in an organism or community that the file does not name
Subsystem of SRR9206461.asm1 (Gibbons-Lab/2021_microbiome_course_data), a genome-scale metabolic model of an organism or community that the file does not name. It holds 6 reactions and 3 genes.
The model file names no subsystems; reactions are grouped by the subsystem or pathway that their identifiers have in BiGG, VMH, KEGG or MetaCyc, so a group may be only a fragment of its pathway.

1. 2 Methylprop 2 enoyl CoA  2 Methylbut 2 enoyl CoA (ECOAH9ir), EC 4.2.1.17
   Trans-2-Methylbut-2-enoyl-CoA + H2O => (S)-3-Hydroxy-2-methylbutyryl-CoA  (cytosol)

2. 3 hydroxyacyl CoA dehydrogenase  2 Methylacetoacetyl CoA (HACD9), EC 1.1.1.178, 1.1.1.35
   (S)-3-Hydroxy-2-methylbutyryl-CoA + NAD+ <=> 2-Methyl-3-acetoacetyl-CoA + H+ + NADH  (cytosol)
   Genes: k141_40_57

3. 2-Methylacetyl-CoA thiolase (MACCOAT), EC 2.3.1.16, 2.3.1.9
   2-Methyl-3-acetoacetyl-CoA + CoA => Acetyl-CoA + Propanoyl-CoA  (cytosol)

4. 2-oxoisovalerate dehydrogenase (acylating; 4-methyl-2-oxopentaoate) (OIVD1r), EC 1.2.1.25
   4-Methyl-2-oxopentanoate + CoA + NAD+ <=> CO2 + Isovaleryl-CoA + NADH  (cytosol)
   Genes: k141_14_46 or k141_62_172

5. 2-oxoisovalerate dehydrogenase (acylating; 3-methyl-2-oxobutanoate) (OIVD2), EC 1.2.1.25
   3-Methyl-2-oxobutanoate + CoA + NAD+ => CO2 + Isobutyryl-CoA + NADH  (cytosol)
   Genes: k141_14_46 or k141_62_172

6. 2-oxoisovalerate dehydrogenase (acylating; 3-methyl-2-oxopentanoate) (OIVD3), EC 1.2.1.25
   (S)-3-Methyl-2-oxopentanoate + CoA + NAD+ => 2-Methylbutanoyl-CoA + CO2 + NADH  (cytosol)
   Genes: k141_14_46 or k141_62_172

Genes: k141_40_57, k141_14_46, k141_62_172